Glycerophospholipid metabolism in Porphyromonas gingivalis AJW4
Subsystem of 1403336.3 (emmamglass/PATHGENN), a genome-scale metabolic model of Porphyromonas gingivalis AJW4. It holds 13 reactions and 10 genes.
The model file names no subsystems; reactions are grouped by the subsystem or pathway that their identifiers have in BiGG, VMH, KEGG or MetaCyc, so a group may be only a fragment of its pathway.
The model names genes by KEGG entries, such as pgi:PG_0965. These are probably homologs, not this organism's own genes.

reaction | equation | compartment | EC | gene rule | PMID
Phsophatidyl-L-serine carboxy-lyase | ps_BS + H+ <=> Phosphatidylethanolamine + CO2 | cytosol | 4.1.1.65 | pgi:PG_0965 | -
Phosphatidylethanolamine phosphatidohydrolase | H2O + Phosphatidylethanolamine <=> 1,2-diacyl-sn-glycerol 3-phosphate + H+ + Aminoethanol | cytosol | 3.1.4.4 | ttk:TST_1134 | -
Phosphatidylcholine phosphatidohydrolase | Lecithin + H2O <=> Choline + H+ + 1,2-diacyl-sn-glycerol 3-phosphate | cytosol | 3.1.4.4 | ttk:TST_1134 | -
CTP:phosphatidate cytidyltransferase | CTP + 1,2-diacyl-sn-glycerol 3-phosphate <=> PPi + CDP-diacylglycerol | cytosol | 2.7.7.41 | pgi:PG_0046 | -
L-2-Lysophosphatidylethanolamine aldehydohydrolase | L-1-Lysophosphatidylethanolamine + H2O <=> Carboxylic acid + Glycerophosphoethanolamine + H+ | cytosol | 3.1.1.5 | aym:YM304_37040 | -
1-Acyl-sn-glycero-3-phosphoethanolamine aldehydohydrolase | L-2-Lysophosphatidylethanolamine + H2O <=> Carboxylic acid + H+ + Glycerophosphoethanolamine | cytosol | 3.1.1.5 | aym:YM304_37040 | -
2-Lysophosphatidylcholine Acylhydrolase | 2-Lysolecithin + H2O <=> Carboxylic acid + H+ + Glycerophosphocholine | cytosol | 3.1.1.5 | aym:YM304_37040 | -
2-Acyl-sn-glycero-3-phosphocholine acylhydrolase | 3-Lysolecithin + H2O <=> Glycerophosphocholine + Fatty acid + H+ | cytosol | 3.1.1.5 | aym:YM304_37040 | -
Phosphatidylglycerophosphate phosphohydrolase | Phosphatidylglycerophosphate + H2O <=> Phosphate + Phosphatidylglycerol | cytosol | 3.1.3.27 | pgn:PGN_1464 | -
cardiolipin synthase | 2 Phosphatidylglycerol <=> Cardiolipin + Glycerol | cytosol | 2.7.8.- | xph:XppCFBP6546_13635 or pgn:PGN_0466 | -
1.1.1.8-RXN | Glycerol-3-phosphate + NAD <=> NADH + H+ + Glycerone-phosphate | cytosol | 1.1.1.8, 1.1.1.94 | pgi:PG_1369 or laqu:R2C4_18285 | -
Glycerol-3-Phosphate Dehydrogenase (Nad(P)+)-(Nadp) | NADP + Glycerol-3-phosphate <=> NADPH + H+ + Glycerone-phosphate | cytosol | 1.1.1.94 | pgi:PG_1369 or laqu:R2C4_18285 | -
CTP:sn-glycerol-3-phosphate cytidylyltransferase | CTP + Glycerol-3-phosphate <=> CDPglycerol + PPi | cytosol | 2.7.7.39 | pgi:PG_2068 | -